One subsystem of SRR9219925.asm1 (Gibbons-Lab/2021_microbiome_course_data), a genome-scale metabolic model of an organism or community that the file does not name: 12 reactions and 12 genes.
The model file names no subsystems; reactions are grouped by the subsystem or pathway that their identifiers have in BiGG, VMH, KEGG or MetaCyc, so a group may be only a fragment of its pathway.

- Cellobiose 6 phosphate C12H21O14P + H2O → D-Glucose 6-phosphate + D-Glucose + 2 H+ in the cytosol. 6PHBG_2, encoded by k141_32_15.
- H2O + Maltose 6'-phosphate ⇌ D-Glucose 6-phosphate + D-Glucose in the cytosol. Maltose 6  phosphate glucosidase (EC 3.2.1.122), encoded by k141_32_15.
- Cellobiose + H2O ⇌ 2 D-Glucose in the cytosol. Beta-glucosidase (EC 3.2.1.21, 3.2.1.74), encoded by k141_225_2 or k141_716_15.
- H2O + Sucrose 6-phosphate → Beta-D-fructose + D-Glucose 6-phosphate in the cytosol. FFSD_2, encoded by k141_457_44.
- 4 ADPglucose → 4 ADP + Glycogen 4 units linear glucan + 4 H+ in the cytosol. Glycogen synthase  ADPGlc   4 units, encoded by k141_262_37.
- Glycogen 4 units linear glucan → Branching glycogen 4 units in the cytosol. 1 4 alpha glucan branching enzyme  glyg4n   bglyg4n, encoded by k141_267_11.
- Branching glycogen 4 units → Glycogen 4 units linear glucan in the cytosol. Glycogen debranching enzyme  bglyg4n   glyg4n, encoded by k141_718_30.
- Branching glycogen 4 units + H2O → Maltotetraose in the cytosol. Isoamylase, encoded by k141_718_30.
- ATP + Maltose ⇌ ADP + H+ + Alpha-maltose 1-phosphate in the cytosol. RXN-12960, encoded by k141_282_2.
- 2 Alpha-maltose 1-phosphate → Glycogen 4 units linear glucan + 2 Phosphate in the cytosol. Maltosyltransferase  4 units specific, no gene assigned.
- H2O + Maltose → 2 D-Glucose in the cytosol. Alpha glucosidase (EC 3.2.1.20), encoded by k141_282_5 or k141_686_2 or k141_696_5.
- Maltose + Phosphate → H2O + Maltose 6'-phosphate in the cytosol. MNXR86162, encoded by k141_231_20.

Genes: k141_32_15, k141_225_2, k141_716_15, k141_457_44, k141_267_11, k141_262_37, k141_718_30, k141_282_2, k141_282_5, k141_686_2, k141_696_5, k141_231_20

Subsystem: Starch and sucrose metabolism